# Ubiquinone and other terpenoid-quinone biosynthesis - Actinomyces sp. zg-332
KEGG pathway actm00130
Organism: Actinomyces sp. zg-332 (Prokaryotes > Bacteria > Actinomycetota > Actinomyces)
Genes are placed on KEGG's reference pathway by orthology. The organism may not use every step.
Class: Metabolism > Metabolism of cofactors and vitamins

Menaquinone biosynthesis, chorismate (+ polyprenyl-PP) => menaquinol (module M00116, partly present):
Step 1: Chorismate <=> Isochorismate. Reaction R01717. No gene is listed for this step.
Step 2: Isochorismate => 2-Succinyl-5-enolpyruvyl-6-hydroxy-3-cyclohexene-1-carboxylate. Reaction R08165. No gene is listed for this step.
Step 3: 2-Succinyl-5-enolpyruvyl-6-hydroxy-3-cyclohexene-1-carboxylate => (1R,6R)-6-Hydroxy-2-succinylcyclohexa-2,4-diene-1-carboxylate. Reaction R08166. No gene is listed for this step.
Step 4: (1R,6R)-6-Hydroxy-2-succinylcyclohexa-2,4-diene-1-carboxylate => 2-Succinylbenzoate. Reaction R04031. No gene is listed for this step.
Step 5: 2-Succinylbenzoate => 2-Succinylbenzoyl-CoA. ATP + 2-Succinylbenzoate + CoA <=> AMP + Diphosphate + 2-Succinylbenzoyl-CoA (R04030, EC 6.2.1.26). Catalysed by o-succinylbenzoate---CoA ligase: menE (HCQ94_04455).
Step 6: 2-Succinylbenzoyl-CoA <=> 1,4-Dihydroxy-2-naphthoyl-CoA. 2-Succinylbenzoyl-CoA <=> 1,4-Dihydroxy-2-naphthoyl-CoA + H2O (R07263, EC 4.1.3.36). Catalysed by naphthoate synthase: menB (HCQ94_04450).
Step 7: 1,4-Dihydroxy-2-naphthoyl-CoA => 1,4-Dihydroxy-2-naphthoate. 1,4-Dihydroxy-2-naphthoyl-CoA + H2O <=> 1,4-Dihydroxy-2-naphthoate + CoA (R07262, EC 3.1.2.28). Catalysed by 1,4-dihydroxy-2-naphthoyl-CoA hydrolase: HCQ94_04460.
Step 8: 1,4-Dihydroxy-2-naphthoate + all-trans-Polyprenyl diphosphate => Demethylmenaquinol. all-trans-Polyprenyl diphosphate + 1,4-Dihydroxy-2-naphthoate <=> Demethylmenaquinol + Diphosphate + CO2 (R10757, EC 2.5.1.74). Catalysed by 1,4-dihydroxy-2-naphthoate polyprenyltransferase: HCQ94_05580.
Step 9: Demethylmenaquinol => Menaquinol. Demethylmenaquinol + S-Adenosyl-L-methionine <=> Menaquinol + S-Adenosyl-L-homocysteine (R09736, EC 2.1.1.163). Catalysed by demethylmenaquinone methyltransferase / 2-methoxy-6-polyprenyl-1,4-benzoquinol methylase: HCQ94_05520.

Further reactions:
  2-Methoxy-6-all-trans-polyprenyl-1,4-benzoquinol => 5-Methoxy-2-methyl-3-(all-trans-polyprenyl)benzene-1,4-diol. S-Adenosyl-L-methionine + 2-Methoxy-6-all-trans-polyprenyl-1,4-benzoquinol <=> S-Adenosyl-L-homocysteine + 5-Methoxy-2-methyl-3-(all-trans-polyprenyl)benzene-1,4-diol (R09737, EC 2.1.1.201). Catalysed by demethylmenaquinone methyltransferase / 2-methoxy-6-polyprenyl-1,4-benzoquinol methylase: HCQ94_05520.
  2-Polyprenyl-6-methoxy-1,4-benzoquinone + S-Adenosyl-L-methionine <=> 2-Polyprenyl-3-methyl-6-methoxy-1,4-benzoquinone + S-Adenosyl-L-homocysteine (R08774). Catalysed by demethylmenaquinone methyltransferase / 2-methoxy-6-polyprenyl-1,4-benzoquinol methylase: HCQ94_05520.
